997_or_mb1_mdr_rdr_dp_mb2_lib_bz_fix (JorgeAEP/JorgeEspejel_MasterThesis): Transport of unknown mechanism
Organism: an organism or community that the file does not name
3 reactions.
The model file names no subsystems; reactions are grouped by the subsystem or pathway that their identifiers have in BiGG, VMH, KEGG or MetaCyc, so a group may be only a fragment of its pathway.

- Acetamide [extracellular space] → Acetamide [cytosol]. Acetamide transport, extracellular, no gene assigned.
- 2,3-Dihydroxybenzoate [cytosol] + H+ [cytosol] → 2,3-dihydroxybenzoate [extracellular space]. DH23t, no gene assigned.
- Thiamin [extracellular space] ⇌ Thiamin [cytosol]. Thiamine transprot (passive - red blood cell), no gene assigned.